Reactions with no subsystem in Shewanella oneidensis MR-1
Subsystem of shewanella_lactate_anaerobic_pyruvate (Paras119/omics_integration), a genome-scale metabolic model of Shewanella oneidensis MR-1. It holds 41 reactions and 4 genes.

1. DNA replication (rxn13783_c0)
   → DNA replication  (cytosol)
   Genes: (SO_0008 and SO_2898) or SO_1286

2. GramNegativeBiomass auto biomass (bio1_biomass)
   0.00280616 Riboflavin + 0.0472019 L-Tryptophan + 0.241799 L-Isoleucine + 0.00280616 BIOT + 0.00280616 Ubiquinone-8 + 40.1102 ATP + 0.00280616 Ca2+ + 0.352233 L-Valine + 0.00280616 5-Methyltetrahydrofolate + 0.00280616 Mg + 0.00280616 K+ + 0.00280616 ACP + 0.00280616 TPP + 0.00280616 Fe2+ + 0.00280616 fe3 + 0.00280616 Cu2+ + 0.0311453 phosphatidylethanolamine dioctadecanoyl + 0.00280616 CoA + 0.0173385 dATP + 0.00280616 FMN + 0.00280616 NADP + 0.00280616 S-Adenosyl-L-methionine + 0.00280616 Pyridoxal phosphate + 0.00280616 Sulfate + 0.184355 L-Proline + 0.50987 Glycine + 0.00280616 NAD + 0.211073 L-Threonine + 0.427934 L-Alanine + 0.00280616 GSH + 0.0792636 L-Histidine + 0.135407 GTP + 0.200831 L-Asparagine + 0.00280616 Cl- + 0.0841036 CTP + 0.0311453 Stearoylcardiolipin (B. subtilis) + 0.00280616 Menaquinone 8 + 0.0761465 L-Cysteine + 35.5403 H2O + 0.219088 L-Glutamate + 0.0311453 Phosphatidylglycerol dioctadecanoyl + Protein biosynthesis + DNA replication + 0.120677 L-Tyrosine + 0.0147042 dCTP + 0.0908319 UTP + 0.0250106 core oligosaccharide lipid A + 0.00280616 Mn2+ + 0.00280616 Spermidine + 0.246697 L-Arginine + 0.00280616 Putrescine + 0.200831 L-Aspartate + 0.00280616 2-Demethylmenaquinone 8 + 0.00280616 Heme + 0.0173385 TTP + RNA transcription + 0.285438 L-Lysine + 0.375389 L-Leucine + 0.00280616 UDP-N-acetylglucosamine + 0.0250106 Bactoprenyl diphosphate + 0.00280616 10-Formyltetrahydrofolate + 0.0250106 Peptidoglycan polymer (n subunits) + 0.00280616 Co2+ + 0.00280616 Siroheme + 0.127801 L-Methionine + 0.00280616 FAD + 0.154519 L-Phenylalanine + 0.219088 L-Glutamine + 0.0147042 dGTP + 0.00280616 Calomide + 0.179456 L-Serine + 0.00280616 Tetrahydrofolate + 0.00280616 Zn2+ → 0.00280616 apo-ACP + 40 ADP + 0.00280616 Cobinamide + Biomass + 39.9972 Phosphate + 40 H+ + 0.484603 PPi + 0.00280616 Dimethylbenzimidazole + 0.0250106 Peptidoglycan polymer (n-1 subunits)  (cytosol)

3. Peptidoglycan subunit synthesis (rxn10199_c0)
   Peptidoglycan polymer (n-1 subunits) + Undecaprenyl-diphospho-N-acetylmuramoyl--N-acetylglucosamine-L-ala-D-glu-meso-2-6-diaminopimeloyl-D-ala-D-ala → Bactoprenyl diphosphate + Peptidoglycan polymer (n subunits)  (cytosol)

4. rxn04132 (rxn04132_c0)
   H2O + 5-Hydroxyisourate → CO2 + H+ + (R)-Allantoin  (cytosol)

5. rxn04133 (rxn04133_c0)
   H2O + 5-Hydroxyisourate → CO2 + H+ + Allantoin  (cytosol)

6. RXN-13329 (rxn23589_c0)
   NH3 + Glyoxalate → H2O + Iminoglycine  (cytosol)

7. diphosphate:L-serine O-phosphotransferase (rxn00421_c0), EC 2.7.1.80
   L-Serine + PPi → phosphoserine + H+ + Phosphate  (cytosol)

8. para-aminobenzoate synthetase component II (rxn11258_c0)
   L-Glutamine + Chorismate → Pyruvate + L-Glutamate + H+ + ABEE  (cytosol)

9. pyruvate carboxylase (rxn11274_c0)
   ATP + CO2 + Pyruvate + H2O → Phosphate + Oxaloacetate + ADP + 2 H+  (cytosol)

10. L-aspartate:NAD+ oxidoreductase (deaminating) (rxn04952_c0), EC 1.4.1.21
   Oxaloacetate + NH3 + H+ + NADH → H2O + NAD + L-Aspartate  (cytosol)

11. L-Aspartate:ammonia ligase (ADP-forming) (rxn00339_c0), EC 6.3.1.4
   NH3 + ATP + L-Aspartate → ADP + L-Asparagine + Phosphate + H+  (cytosol)

12. 3-deoxy-D-manno-octulosonate D-arabinose-lyase (pyruvate-forming) (rxn01151_c0), EC 4.1.2.23
   D-Arabinose + Pyruvate → KDO  (cytosol)

13. Hexadecanoyl-[acyl-carrier protein]:malonyl-CoA  C-acyltransferase (rxn13838_c0)
   NADH + H+ + Hexadecenoyl-ACP → Palmitoyl-ACP + NAD  (cytosol)

14. glutaryl-coa dehydrogenase (rxn12264_c0)
   Glutaconyl-1-CoA + FADH2 → Glutaryl-CoA + FAD + H+  (cytosol)

15. phosphoribosylaminoimidazole carboxylase (ATP-dependent) (rxn10053_c0)
   ATP + AIR + CO2 + H2O → ADP + Phosphate + 5'-Phosphoribosyl-4-carboxy-5-aminoimidazole + 2 H+  (cytosol)

16. Glycerol hydro-lyase (rxn00769_c0), EC 4.2.1.30
   Lactaldehyde + H2O → Glycerol  (cytosol)

17. diphosphate:glycerol 1-phosphotransferase (rxn00767_c0), EC 2.7.1.79
   Glycerol + PPi → H+ + Glycerol-3-phosphate + Phosphate  (cytosol)

18. anteisopentadecanoyl-glycerol-3-phosphate O-acyltransferase (rxn10209_c0), EC 2.3.1.15
   Glycerol-3-phosphate + fa4coa → CoA + 1-anteisopentadecanoyl-sn-glycerol 3-phosphate  (cytosol)
   Genes: SO_2779

19. isoheptadecanoyl-glycerol-3-phosphate O-acyltransferase (rxn10205_c0), EC 2.3.1.15
   Glycerol-3-phosphate + fa11coa → CoA + 1-isoheptadecanoyl-sn-glycerol 3-phosphate  (cytosol)
   Genes: SO_2779

20. isopentadecanoyl-glycerol-3-phosphate O-acyltransferase (rxn10208_c0), EC 2.3.1.15
   Glycerol-3-phosphate + fa3coa → CoA + 1-isopentadecanoyl-sn-glycerol 3-phosphate  (cytosol)
   Genes: SO_2779

21. isotetradecanoyl-glycerol-3-phosphate O-acyltransferase (rxn10207_c0), EC 2.3.1.15
   Glycerol-3-phosphate + fa1coa → CoA + 1-isotetradecanoyl-sn-glycerol 3-phosphate  (cytosol)
   Genes: SO_2779

22. myristoyl-glycerol-3-phosphate O-acyltransferase (rxn10203_c0), EC 2.3.1.15
   Glycerol-3-phosphate + Myristoyl-CoA → CoA + 1-tetradecanoyl-sn-glycerol 3-phosphate  (cytosol)
   Genes: SO_2779

23. isohexadecanoyl-glycerol-3-phosphate O-acyltransferase (rxn10210_c0), EC 2.3.1.15
   Glycerol-3-phosphate + fa6coa → CoA + 1-isohexadecanoyl-sn-glycerol 3-phosphate  (cytosol)
   Genes: SO_2779

24. anteisoheptadecanoyl-glycerol-3-phosphate O-acyltransferase (rxn10206_c0), EC 2.3.1.15
   Glycerol-3-phosphate + fa12coa → CoA + 1-anteisoheptadecanoyl-sn-glycerol 3-phosphate  (cytosol)
   Genes: SO_2779

25. glycerol-3-phosphate: acyl-coa acyltransferase (16:0) (rxn10202_c0), EC 2.3.1.15
   H+ + Glycerol-3-phosphate + Palmitoyl-CoA → CoA + 1-hexadecanoyl-sn-glycerol 3-phosphate  (cytosol)
   Genes: SO_2779

26. rxn12008 (rxn12008_c0), EC 2.5.1.-
   all-trans-Heptaprenyl diphosphate + Isopentenyldiphosphate → PPi + Farnesylfarnesylgeraniol + H+  (cytosol)

27. rxn00281 (rxn00281_c0), EC 2.3.1.-
   Acetyl-CoA + L-Alanine → CoA + 2-Amino-4-oxopentanoate  (cytosol)

28. 2-octaprenylphenol hydroxylase (rxn12225_c0)
   2 2-Octaprenylphenol + O2 → 2 2-Octaprenyl-6-hydroxyphenol  (cytosol)

29. stearoyl-cardiolipin synthase (rxn10336_c0)
   2 Phosphatidylglycerol dioctadecanoyl → Stearoylcardiolipin (B. subtilis) + Glycerol  (cytosol)

30. sulphite reductase (rxn05902_c0), EC 1.8.7.1
   3 Reducedferredoxin + Sulfite + 6 H+ → 3 Oxidizedferredoxin + 3 H2O + H2S  (cytosol)

31. Biotin synthase (rxn12868_c0)
   2 NAD + ATP + H2S + H2O + Dethiobiotin → AMP + PPi + BIOT + 2 NADH + 3 H+  (cytosol)

32. d-lactate dehydrogenase, fad (rxn12293_c0)
   D-Lactate + H+ + FAD → Pyruvate + FADH2  (cytosol)

33. [Acyl-carrier-protein] acetyltransferase (rxn05457_c0)
   ACP + Myristoyl-CoA → Myristoyl-ACP + CoA  (cytosol)

34. Glucosamine-6-phosphate deaminase (rxn13141_c0)
   D-fructose-6-phosphate + NH3 → H2O + D-Glucosamine1-phosphate  (cytosol)

35. acetyl-phosphate ammonia:thioredoxin disulfide oxidoreductase(glycine-forming) (rxn11676_c0), EC 1.21.4.2
   H2O + NH3 + trdox + Acetylphosphate → H+ + Phosphate + Glycine + trdrd  (cytosol)

36. Threonine dehydrogenase (rxn13143_c0)
   Glycine + Acetate + NADH + 2 H+ → NAD + L-Threonine + H2O  (cytosol)

37. acetyl-CoA carboxylase carboxyl transferase subunit alpha (rxn11196_c0)
   H2O + Acetyl-CoA + CO2 + ATP → 2 H+ + Malonyl-CoA + Phosphate + ADP  (cytosol)

38. [Acyl-carrier-protein] acetyltransferase (rxn12933_c0)
   ACP + Lauroyl-CoA → CoA + Dodecanoyl-ACP  (cytosol)

39. 4-hydroxy-benzyl-alcohol dehydrogenase (rxn12239_c0)
   NAD + 4-Hydroxy-benzylalcohol → p-Hydroxybenzaldehyde + NADH + H+  (cytosol)

40. Methyltransferase (rxn11944_c0), EC 2.1.1.-
   5-Methyltetrahydropteroyltri-L-glutamate + S-Adenosyl-homocysteine + H+ → S-Adenosyl-L-methionine + Tetrahydropteroyltri-L-glutamate  (cytosol)

41. 5-methyltetrahydropteroyltri-l-glutamate synthesis (rxn12215_c0)
   H+ + NADH + L-Serine + Tetrahydropteroyltri-L-glutamate → 5-Methyltetrahydropteroyltri-L-glutamate + H2O + NAD + Glycine  (cytosol)